Model Exported from COBRA Toolbox (emilpaulitz/PCM): terpenoid backbone biosynthesis, MEP/DOXP pathway
Organism: an organism or community that the file does not name
6 reactions and 4 genes.

- NADP+ + 2-C-Methyl-D-erythritol_4-phosphate <-> NADPH + H+, proton + 1-Deoxy-D-xylulose_5-phosphate in the chloroplast. 1-deoxy-D-xylulose-5-phosphate_isomeroreductase (EC 1.1.1.267), encoded by ATShahdara_5G61310.
- Pyruvate + H+, proton + Glyceraldehyde 3-phosphate -> CO2, carbon dioxide + 1-Deoxy-D-xylulose_5-phosphate in the chloroplast. 1-deoxy-D-xylulose-5-phosphate_synthase (EC 2.2.1.7), encoded by ATShahdara_4G22730.
- Cytidine triphosphate + H+, proton + 2-C-Methyl-D-erythritol_4-phosphate <-> Diphosphate, Pyrophosphate + 4-Cytidine_5-diphospho-2-C-methyl-D-erythritol in the chloroplast. 2-C-methyl-D-erythritol 4-phosphate cytidylyltransferase (EC 2.7.7.60), encoded by ATShahdara_2G11300.
- Adenosine 5-triphosphate + 4-Cytidine_5-diphospho-2-C-methyl-D-erythritol -> Adenosine 5-diphosphate + H+, proton + 2-Phospho-4-cytidine_5-diphospho-2-C-methyl-D-erythritol in the chloroplast. CDP-ME_kinase (EC 2.7.1.148), encoded by ATShahdara_2G25590.
- H+, proton + 2 Reduced ferredoxin + 2-C-Methyl-D-erythritol 2 4-cyclodiphosphate -> H2O, water + 2 Oxidized ferredoxin + [PR0101] 1-Hydroxy-2-methyl-2-butenyl_4-diphosphate in the chloroplast. (E)-4-hydroxy-3-methylbut-2-enyl-diphosphate synthase (EC 1.17.7.1), no gene assigned.
- [PR0101] Isopentenyl_diphosphate + Dimethylallyl_diphosphate -> Diphosphate, Pyrophosphate + Geranyl_diphosphate in the chloroplast. dimethylallyltranstransferase_d0 (EC 2.5.1.1), no gene assigned.

Genes: ATShahdara_4G22730, ATShahdara_5G61310, ATShahdara_2G11300, ATShahdara_2G25590